One subsystem of Rectum.out.p_ctg.gfa.seq.fa.len.linear.fa.bin.1271 (ParkinsonLab/ChickenGIT_modeling), a genome-scale metabolic model of an organism or community that the file does not name: 50 reactions and 4 genes.

1. Dodecanoyl-[acyl-carrier protein]:malonyl-CoA C-acyltransferase(decarboxylating, oxoacyl- and enoyl-reducing), EC 2.3.1.85, 2.3.1.86
   H+ + NADH + (2E)-Dodecenoyl-[acp] => NAD + Dodecanoyl-ACP  (cytosol)
   Genes: sequence_1_449781_450443 or sequence_1_455707_456465 or sequence_1_931635_930046

2. dodecanoyl-[acyl-carrier-protein]:malonyl-[acyl-carrier-protein] C-acyltransferase (decarboxylating), EC 2.3.1.179, 2.3.1.41
   H+ + Dodecanoyl-ACP + Malonyl-acyl-carrierprotein- => CO2 + 3-oxotetradecanoyl-acp + ACP  (cytosol)
   Genes: sequence_1_449781_450443 or sequence_1_450465_451688 or sequence_1_931635_930046

3. (3R)-3-Hydroxybutanoyl-[acyl-carrier-protein] hydro-lyase, EC 4.2.1.59, 4.2.1.58, 4.2.1.60, 4.2.1.61
   (R)-3-Hydroxybutanoyl-[acyl-carrier protein] => H2O + But-2-enoyl-[acyl-carrier protein]  (cytosol)

4. Butyryl-[acyl-carrier protein]:malonyl-CoA C-acyltransferase(decarboxylating, oxoacyl- and enoyl-reducing), EC 2.3.1.85, 2.3.1.86
   H+ + NADH + But-2-enoyl-[acyl-carrier protein] => NAD + Butyryl-ACP  (cytosol)
   Genes: sequence_1_449781_450443 or sequence_1_455707_456465 or sequence_1_931635_930046

5. butyryl-[acyl-carrier protein]:malonyl-[acyl-carrier-protein] C-acyltransferase (decarboxylating), EC 2.3.1.179, 2.3.1.41
   H+ + Butyryl-ACP + Malonyl-acyl-carrierprotein- => CO2 + 3-Oxohexanoyl-[acp] + ACP  (cytosol)
   Genes: sequence_1_449781_450443 or sequence_1_450465_451688 or sequence_1_931635_930046

6. 3-hydroxyacyl-[acyl-carrier-protein] dehydratase (n-C4:0), EC 4.2.1.59, 4.2.1.58, 4.2.1.60, 4.2.1.61
   (R)-3-Hydroxyacyl-[acyl-carrier protein] <=> H2O + But-2-enoyl-[acyl-carrier protein]  (cytosol)

7. (3R)-3-Hydroxybutanoyl-[acyl-carrier-protein] hydro-lyase, EC 2.3.1.85, 2.3.1.86
   D-3-Hydroxyhexanoyl-[acp] <=> H2O + (2E)-Hexenoyl-[acp]  (cytosol)
   Genes: sequence_1_449781_450443 or sequence_1_931635_930046

8. Hexanoyl-[acyl-carrier protein]:malonyl-CoA C-acyltransferase(decarboxylating, oxoacyl- and enoyl-reducing), EC 2.3.1.85, 2.3.1.86
   H+ + NADH + (2E)-Hexenoyl-[acp] => NAD + Hexanoyl-ACP  (cytosol)
   Genes: sequence_1_449781_450443 or sequence_1_455707_456465 or sequence_1_931635_930046

9. hexanoyl-[acyl-carrier protein]:malonyl-[acyl-carrier-protein] C-acyltransferase (decarboxylating), EC 2.3.1.179, 2.3.1.41
   H+ + Hexanoyl-ACP + Malonyl-acyl-carrierprotein- => CO2 + 3-oxooctanoyl-acp + ACP  (cytosol)
   Genes: sequence_1_449781_450443 or sequence_1_450465_451688 or sequence_1_931635_930046

10. Hexanoyl-[acyl-carrier protein]:oxoacyl- and enoyl-reducing and thioester-hydrolysing), EC 2.3.1.86, 2.3.1.85
   H+ + NADPH + (2E)-Hexenoyl-[acp] => NADP + Hexanoyl-ACP  (cytosol)
   Genes: sequence_1_449781_450443 or sequence_1_455707_456465

11. (3R)-3-Hydroxypalmitoyl-[acyl-carrier-protein] hydro-lyase, EC 2.3.1.85, 2.3.1.86
   R-3-hydroxypalmitoyl-acyl-carrierprotein- <=> H2O + (2E)-Hexadecenoyl-[acp]  (cytosol)
   Genes: sequence_1_449781_450443 or sequence_1_931635_930046

12. Hexadecanoyl-[acyl-carrier protein]:malonyl-CoA C-acyltransferase(decarboxylating, oxoacyl- and enoyl-reducing), EC 2.3.1.85, 2.3.1.86
   H+ + NADH + (2E)-Hexadecenoyl-[acp] => NAD + hexadecanoyl-acp  (cytosol)
   Genes: sequence_1_449781_450443 or sequence_1_455707_456465 or sequence_1_931635_930046

13. trans hexadecenoyl-[acp] reductase, EC 1.3.1.9
   H+ + NADH + (2E)-Hexadecenoyl-[acp] => NAD + Palmitoyl-ACP  (cytosol)
   Genes: sequence_1_455707_456465

14. 3-oxoacyl-[acyl-carrier-protein] synthase (n-C18:0), EC 2.3.1.179, 2.3.1.41
   H+ + Malonyl-acyl-carrierprotein- + Palmitoyl-ACP => CO2 + ACP + 3-Oxooctadecanoyl-[acyl-carrier protein]  (cytosol)
   Genes: sequence_1_450465_451688

15. trans hexadecenoyl-[acp] reductase (NADPH, B-specific), EC 1.3.1.10, 1.3.1.104, 1.3.1.39
   H+ + NADPH + (2E)-Hexadecenoyl-[acp] <=> NADP + Palmitoyl-ACP  (cytosol)
   Genes: sequence_1_455707_456465

16. (3R)-3-Hydroxybutanoyl-[acyl-carrier-protein] hydro-lyase, EC 2.3.1.85, 2.3.1.86
   (R)-3-Hydroxydecanoyl-[acyl-carrier protein] <=> H2O + (2E)-Decenoyl-[acp]  (cytosol)
   Genes: sequence_1_449781_450443 or sequence_1_931635_930046

17. Decanoyl-[acyl-carrier protein]:malonyl-CoA C-acyltransferase(decarboxylating, oxoacyl- and enoyl-reducing), EC 2.3.1.85, 2.3.1.86
   H+ + NADH + (2E)-Decenoyl-[acp] => NAD + Decanoyl-ACP  (cytosol)
   Genes: sequence_1_449781_450443 or sequence_1_455707_456465 or sequence_1_931635_930046

18. Decanoyl-[acyl-carrier protein]:malonyl-[acyl-carrier-protein] C-acyltransferase (decarboxylating), EC 2.3.1.179, 2.3.1.41
   H+ + Decanoyl-ACP + Malonyl-acyl-carrierprotein- => CO2 + 3-oxododecanoyl-acp + ACP  (cytosol)
   Genes: sequence_1_449781_450443 or sequence_1_450465_451688 or sequence_1_931635_930046

19. (3R)-3-Hydroxybutanoyl-[acyl-carrier-protein] hydro-lyase, EC 2.3.1.85, 2.3.1.86
   (R)-3-Hydroxyoctanoyl-[acyl-carrier protein] => H2O + (2E)-Octenoyl-[acp]  (cytosol)
   Genes: sequence_1_449781_450443 or sequence_1_931635_930046

20. Octanoyl-[acyl-carrier protein]:malonyl-CoA C-acyltransferase(decarboxylating, oxoacyl- and enoyl-reducing), EC 2.3.1.85, 2.3.1.86
   H+ + NADH + (2E)-Octenoyl-[acp] => NAD + Octanoyl-ACP  (cytosol)
   Genes: sequence_1_449781_450443 or sequence_1_455707_456465 or sequence_1_931635_930046

21. Octanoyl-[acyl-carrier protein]:malonyl-[acyl-carrier-protein] C-acyltransferase (decarboxylating), EC 2.3.1.179, 2.3.1.41
   H+ + Octanoyl-ACP + Malonyl-acyl-carrierprotein- => CO2 + 3-oxodecanoyl-acp + ACP  (cytosol)
   Genes: sequence_1_449781_450443 or sequence_1_450465_451688 or sequence_1_931635_930046

22. Octanoyl-[acyl-carrier protein]:malonyl-CoA C-acyltransferase(decarboxylating, oxoacyl- and enoyl-reducing and thioester-hydrolysing), EC 2.3.1.86, 2.3.1.85
   H+ + NADPH + (2E)-Octenoyl-[acp] => NADP + Octanoyl-ACP  (cytosol)
   Genes: sequence_1_449781_450443 or sequence_1_455707_456465

23. (3R)-3-Hydroxypalmitoyl-[acyl-carrier-protein] hydro-lyase, EC 2.3.1.85, 2.3.1.86
   HMA <=> H2O + (2E)-Tetradecenoyl-[acp]  (cytosol)
   Genes: sequence_1_449781_450443 or sequence_1_931635_930046

24. Tetradecanoyl-[acyl-carrier protein]:malonyl-CoA C-acyltransferase(decarboxylating, oxoacyl- and enoyl-reducing), EC 2.3.1.85, 2.3.1.86
   H+ + NADH + (2E)-Tetradecenoyl-[acp] => NAD + Myristoyl-ACP  (cytosol)
   Genes: sequence_1_449781_450443 or sequence_1_455707_456465 or sequence_1_931635_930046

25. Tetradecanoyl-[acyl-carrier protein]:malonyl-[acyl-carrier-protein] C-acyltransferase (decarboxylating), EC 2.3.1.179, 2.3.1.41
   H+ + Myristoyl-ACP + Malonyl-acyl-carrierprotein- => CO2 + 3-oxohexadecanoyl-acp + ACP  (cytosol)
   Genes: sequence_1_449781_450443 or sequence_1_450465_451688 or sequence_1_931635_930046

26. Dodecanoyl-[acyl-carrier protein]: malonyl-CoA C-acyltransferase(decarboxylating, oxoacyl- and enoyl-reducing and thioester-hydrolysing), EC 2.3.1.86, 2.3.1.85
   H+ + NADPH + (2E)-Dodecenoyl-[acp] => NADP + Dodecanoyl-ACP  (cytosol)
   Genes: sequence_1_449781_450443 or sequence_1_455707_456465

27. acyl-[acyl-carrier-protein]:NAD+ oxidoreductase, EC 1.3.1.9
   H+ + NADH + trans-2,3-Dehydroacyl-[acyl-carrier protein] => NAD + Acyl-[acyl-carrier protein]  (cytosol)
   Genes: sequence_1_455707_456465

28. Acyl-[acyl-carrier protein]:NADP+ oxidoreductase (A-specific), EC 1.3.1.10, 1.3.1.104, 1.3.1.39
   H+ + NADPH + trans-2,3-Dehydroacyl-[acyl-carrier protein] => NADP + Acyl-[acyl-carrier protein]  (cytosol)
   Genes: sequence_1_455707_456465

29. (3R)-3-Hydroxypalmitoyl-[acyl-carrier protein] hydro-lyase, EC 4.2.1.59, 4.2.1.58, 4.2.1.60, 4.2.1.61
   R-3-hydroxypalmitoyl-acyl-carrierprotein- <=> H2O + 2-Hexadecenoyl-[acyl-carrier protein]  (cytosol)

30. rxn07579, EC 1.3.1.9
   H+ + NADH + (2E)-Octadecenoyl-[acp] => NAD + Stearoyl-[acyl-carrier protein]  (cytosol)
   Genes: sequence_1_455707_456465

31. 3-hydroxyacyl-[acyl-carrier-protein] dehydratase (n-C12:1), EC 4.2.1.59, 4.2.1.58, 4.2.1.60, 4.2.1.61
   (R)-3-hydroxy-cis-dodec-5-enoyl-[acyl-carrier protein] => H2O + trans-3-cis-5-dodecenoyl-[acyl-carrier protein]  (cytosol)

32. enoyl-[acyl-carrier-protein] reductase (NADH) (n-C12:1), EC 1.3.1.9
   H+ + NADH + trans-3-cis-5-dodecenoyl-[acyl-carrier protein] <=> NAD + cis-dodec-5-enoyl-[acyl-carrier protein]  (cytosol)
   Genes: sequence_1_455707_456465

33. 3-oxoacyl-[acyl-carrier-protein] synthase (n-C14:1), EC 2.3.1.179, 2.3.1.41
   H+ + Malonyl-acyl-carrierprotein- + cis-dodec-5-enoyl-[acyl-carrier protein] => CO2 + ACP + 3-oxo-cis-myristol-7-eoyl-[acyl-carrier protein]  (cytosol)
   Genes: sequence_1_450465_451688

34. 3-hydroxyacyl-[acyl-carrier-protein] dehydratase (n-C14:1), EC 4.2.1.59, 4.2.1.58, 4.2.1.60, 4.2.1.61
   (R)-3-hydroxy-cis-myristol-7-eoyl-[acyl-carrier protein] => H2O + trans-3-cis-7-myristoleoyl-[acyl-carrier protein]  (cytosol)

35. enoyl-[acyl-carrier-protein] reductase (NADH) (n-C14:1), EC 1.3.1.9
   H+ + NADH + trans-3-cis-7-myristoleoyl-[acyl-carrier protein] <=> NAD + Tetradecenoyl-ACP  (cytosol)
   Genes: sequence_1_455707_456465

36. 3-oxoacyl-[acyl-carrier-protein] synthase (n-C16:1), EC 2.3.1.179, 2.3.1.41
   H+ + Malonyl-acyl-carrierprotein- + Tetradecenoyl-ACP => CO2 + ACP + 3-oxo-cis-palm-9-eoyl-[acyl-carrier protein]  (cytosol)
   Genes: sequence_1_450465_451688

37. 3-hydroxyacyl-[acyl-carrier-protein] dehydratase (n-C16:1), EC 4.2.1.59, 4.2.1.58, 4.2.1.60, 4.2.1.61
   (R)-3-hydroxy-cis-palm-9-eoyl-[acyl-carrier protein] => H2O + trans-3-cis-9-palmitoleoyl-[acyl-carrier protein]  (cytosol)

38. enoyl-[acyl-carrier-protein] reductase (NADH) (n-C16:1), EC 1.3.1.9
   H+ + NADH + trans-3-cis-9-palmitoleoyl-[acyl-carrier protein] <=> NAD + Hexadecenoyl-ACP  (cytosol)
   Genes: sequence_1_455707_456465

39. 3-oxoacyl-[acyl-carrier-protein] synthase (n-C18:1), EC 2.3.1.179, 2.3.1.41
   H+ + Malonyl-acyl-carrierprotein- + Hexadecenoyl-ACP => CO2 + ACP + 3-oxo-cis-vacc-11-enoyl-[acyl-carrier protein]  (cytosol)
   Genes: sequence_1_450465_451688

40. 3-hydroxyacyl-[acyl-carrier-protein] dehydratase (n-C18:0), EC 4.2.1.59, 4.2.1.58, 4.2.1.60, 4.2.1.61
   R-3-Hydroxyoctadecanoyl-acyl-carrierprotein- => H2O + trans-octadec-2-enoyl-[acyl-carrier protein]  (cytosol)

41. 3-hydroxyacyl-[acyl-carrier-protein] dehydratase (n-C18:1), EC 4.2.1.59, 4.2.1.58, 4.2.1.60, 4.2.1.61
   (R)-3-hydroxy-cis-vacc-11-enoyl-[acyl-carrier protein] => H2O + trans-3-cis-11-vacceoyl-[acyl-carrier protein]  (cytosol)

42. enoyl-[acyl-carrier-protein] reductase (NADH) (n-C18:1), EC 1.3.1.9
   H+ + NADH + trans-3-cis-11-vacceoyl-[acyl-carrier protein] <=> NAD + Octadecenoyl-ACP  (cytosol)
   Genes: sequence_1_455707_456465

43. 3-oxoacyl-[acyl-carrier-protein] synthase (n-C12:1), EC 2.3.1.179, 2.3.1.41
   H+ + Malonyl-acyl-carrierprotein- + cis-dec-3-enoyl-[acyl-carrier protein] => CO2 + ACP + 3-oxo-cis-dodec-5-enoyl-[acyl-carrier protein]  (cytosol)
   Genes: sequence_1_450465_451688

44. b-ketoacyl synthetase (Iso-C14:0), EC 2.3.1.179, 2.3.1.41
   12 H+ + 8 NADPH + 4 Malonyl-acyl-carrierprotein- + Iso-C6:0 ACP => 4 H2O + 4 CO2 + 8 NADP + 4 ACP + Iso-C14:0 ACP  (cytosol)
   Genes: sequence_1_450465_451688

45. b-ketoacyl synthetase (Iso-C15:0), EC 2.3.1.179, 2.3.1.41
   12 H+ + 8 NADPH + 4 Malonyl-acyl-carrierprotein- + Iso-C7:0 ACP => 4 H2O + 4 CO2 + 8 NADP + 4 ACP + iso-C15:0 ACP  (cytosol)
   Genes: sequence_1_450465_451688

46. b-ketoacyl synthetase (C15:0), EC 2.3.1.179, 2.3.1.41
   15 H+ + 10 NADPH + 5 Malonyl-acyl-carrierprotein- + Fatty Acid (n-C5:0 ACP) => 5 H2O + 5 CO2 + 10 NADP + 5 ACP + pentadecanoyl-ACP (n-C15:0ACP)  (cytosol)
   Genes: sequence_1_450465_451688

47. b-ketoacyl synthetase (Iso-C16:0), EC 2.3.1.179, 2.3.1.41
   15 H+ + 10 NADPH + 5 Malonyl-acyl-carrierprotein- + Iso-C6:0 ACP => 5 H2O + 5 CO2 + 10 NADP + 5 ACP + Iso-C16:0 ACP  (cytosol)
   Genes: sequence_1_450465_451688

48. b-ketoacyl synthetase (C17:0), EC 2.3.1.179, 2.3.1.41
   18 H+ + 12 NADPH + 6 Malonyl-acyl-carrierprotein- + Fatty Acid (n-C5:0 ACP) => 6 H2O + 6 CO2 + 12 NADP + 6 ACP + heptadecanoyl-ACP (n-C17:0ACP)  (cytosol)
   Genes: sequence_1_450465_451688

49. MALONYL-ACPDECARBOX-RXN, EC 2.3.1.179, 2.3.1.41
   H+ + Malonyl-acyl-carrierprotein- => CO2 + Acetyl-ACP  (cytosol)
   Genes: sequence_1_450465_451688

50. Acyl-[acyl-carrier-protein]:malonyl-[acyl-carrier-protein] C-acyltransferase (decarboxylating), EC 2.3.1.179, 2.3.1.41
   H+ + Malonyl-acyl-carrierprotein- + Acetyl-ACP => CO2 + Acetoacetyl-ACP + ACP  (cytosol)
   Genes: sequence_1_449781_450443 or sequence_1_450465_451688 or sequence_1_931635_930046

Genes: sequence_1_449781_450443, sequence_1_455707_456465, sequence_1_931635_930046, sequence_1_450465_451688

Subsystem: fatty acid elongation -- saturated